One subsystem of Methylocystis_parvus (xinlia/BuildGEM), a genome-scale metabolic model of Methylocystis parvus: 7 reactions and 3 genes.
The model file names no subsystems; reactions are grouped by the subsystem or pathway that their identifiers have in BiGG, VMH, KEGG or MetaCyc, so a group may be only a fragment of its pathway.

reaction | equation | compartment | EC | gene rule | PMID
chenodeoxycholoyltaurine amidohydrolase | H2O + Taurochenodeoxycholate ⇌ Taurine + Chenodiol | cytosol_0 | 3.5.1.24, 3.5.1.74 | 6666666.378008.peg.4722 or 6666666.378008.peg.4722 | -
Taurocholate amidohydrolase | H2O + Taurocholate ⇌ Taurine + Cholate | cytosol_0 | 3.5.1.24 | - | -
choloyl-CoA hydrolase | H2O + Choloyl-CoA ⇌ CoA + 2 H+ + Cholate | cytosol_0 | 3.1.2.27 | 6666666.378008.peg.1957 | -
Glycocholate amidohydrolase | H2O + Glycocholate ⇌ Glycine + Cholate | cytosol_0 | 3.5.1.24 | 6666666.378008.peg.4722 or 6666666.378008.peg.4722 | -
Glycochenodeoxycholate amidohydrolase | H2O + Glycochenodeoxycholate ⇌ Glycine + Chenodiol | cytosol_0 | 3.5.1.24 | 6666666.378008.peg.4722 or 6666666.378008.peg.4722 | -
3alpha 7alpha 12alpha 24 tetrahydroxy 5beta cholestanoyl CoA NAD plus oxidoreductase | NAD + 3alpha,7alpha,12alpha,24-Tetrahydroxy-5beta-cholestanoyl-CoA ⇌ NADH + H+ + 3alpha,7alpha,12alpha-Trihydroxy-5beta-24-oxocholestanoyl-CoA | cytosol_0 | 1.1.1.35 | 6666666.378008.peg.4118 | -
3alpha 7alpha 24 trihydroxy 5beta cholestanoyl CoA NAD plus oxidoreductase | NAD + 3alpha,7alpha,24-Trihydroxy-5beta-cholestanoyl-CoA ⇌ NADH + H+ + 3alpha,7alpha-Dihydroxy-5beta-24-oxocholestanoyl-CoA | cytosol_0 | 1.1.1.35 | 6666666.378008.peg.4118 | -

Genes: 6666666.378008.peg.4722, 6666666.378008.peg.1957, 6666666.378008.peg.4118

Subsystem: Primary bile acid biosynthesis